output_orthofinder_from_IAI1 (PaulineGHG/aucomana): peptidoglycan recycling I
Organism: an organism or community that the file does not name
10 reactions and 14 genes.

reaction | equation | compartment | EC | gene rule | PMID
fused N-acetyl glucosamine-1-phosphate uridyltransferase; glucosamine-1-phosphate acetyl transferase | UTP + H+ + N-acetyl-α-D-glucosamine 1-phosphate => UDP-N-acetyl-α-D-glucosamine + diphosphate | cytosol | - | CP000802_1_3945 | -
UDP-N-acetylglucosamine 1-carboxyvinyltransferase | UDP-N-acetyl-α-D-glucosamine + phosphoenolpyruvate => UDP-N-acetyl-α-D-glucosamine-enolpyruvate + phosphate | cytosol | - | CP000802_1_3384 | -
UDP-N-acetylenolpyruvoylglucosamine reductase, FAD-binding | H+ + NADPH + UDP-N-acetyl-α-D-glucosamine-enolpyruvate => NADP+ + UDP-N-acetyl-α-D-muramate | cytosol | - | CP000802_1_4206 | -
UDP-N-acetylmuramate:L-alanyl-gamma-D-glutamyl- meso-diaminopimelate ligase | UDP-N-acetyl-α-D-muramate + L-alanyl-γ-D-glutamyl-meso-diaminopimelate + ATP => H+ + UDP-N-acetyl-α-D-muramoyl-L-alanyl-γ-D-glutamyl-meso-2,6-diaminopimelate + ADP + phosphate | cytosol | - | CP000802_1_4485 | -
N-acetylglucosamine-6-phosphate deacetylase | N-acetyl-D-glucosamine 6-phosphate + H2O => D-glucosamine 6-phosphate + acetate | cytosol | - | (CP000802_1_0720) or (CP000802_1_3327) | -
phosphoglucosamine mutase | D-glucosamine 6-phosphate <=> α-D-glucosamine 1-phosphate | cytosol | - | CP000802_1_3370 | -
N-acetylmuramoyl-l-alanine amidase II | GlcNAc-1,6-anhMurNAc-L-Ala-γ-D-Glu-DAP-D-Ala + H2O => N-acetyl-β-D-glucosamine-1,6-anhydro-N-acetyl-β-D-muramate + L-alanyl-γ-D-glutamyl-meso-2,6-diaminopimeloyl-D-alanine | cytosol | - | (CP000802_1_0114) or (CP000802_1_4410) or (CP000802_1_2956) or (CP000802_1_2561) | -
beta N-acetyl-glucosaminidase | N-acetyl-β-D-glucosamine-1,6-anhydro-N-acetyl-β-D-muramate + H2O => N-acetyl-β-D-glucosamine + 1,6-anhydro-N-acetyl-β-muramate | cytosol | - | CP000802_1_1225 | -
anhydro-N-acetylmuramic acid kinase | 1,6-anhydro-N-acetyl-β-muramate + ATP + H2O => H+ + N-acetyl-D-muramate 6-phosphate + ADP | cytosol | - | CP000802_1_1708 | -
L,D-carboxypeptidase A | L-alanyl-γ-D-glutamyl-meso-2,6-diaminopimeloyl-D-alanine + H2O => L-alanyl-γ-D-glutamyl-meso-diaminopimelate + D-alanine | cytosol | - | CP000802_1_1289 | -

Genes: CP000802_1_3370, CP000802_1_3945, CP000802_1_0720, CP000802_1_3327, CP000802_1_4485, CP000802_1_1708, CP000802_1_0114, CP000802_1_4410, CP000802_1_2956, CP000802_1_2561, CP000802_1_1225, CP000802_1_1289, CP000802_1_3384, CP000802_1_4206